Inorganic Ion Transport and Metabolism in an organism or community that the file does not name
Subsystem of SRR9222117.asm1 (Gibbons-Lab/2021_microbiome_course_data), a genome-scale metabolic model of an organism or community that the file does not name. It holds 49 reactions and 62 genes.
The model file names no subsystems; reactions are grouped by the subsystem or pathway that their identifiers have in BiGG, VMH, KEGG or MetaCyc, so a group may be only a fragment of its pathway.

1. Calcium (Ca+2) transport out via proton antiport (periplasm) (CA2t3pp)
   Calcium [cytosol] + H+ [periplasm] => Calcium [periplasm] + H+ [cytosol]
   Genes: k141_25_50

2. Calcium / sodium antiporter (1:1) (CAt6pp)
   Calcium [cytosol] + Sodium [periplasm] <=> Calcium [periplasm] + Sodium [cytosol]
   Genes: k141_178_14

3. Copper (Cu+2) ABC transporter (periplasm) (CU2abcpp), EC 3.6.3.4
   ATP [cytosol] + Copper [cytosol] + H2O [cytosol] => ADP [cytosol] + Copper [periplasm] + H+ [cytosol] + Phosphate [cytosol]
   Genes: k141_7_65 or k141_7_82

4. Iron (II) transport via ABC system (periplasm) (FE2abcpp)
   ATP [cytosol] + Fe2+ [periplasm] + H2O [cytosol] => ADP [cytosol] + Fe2+ [cytosol] + H+ [cytosol] + Phosphate [cytosol]
   Genes: k141_158_74 or k141_178_76 or k141_79_27

5. Iron transport from ferric-dicitrate via ABC system (periplasm) (FE3DCITabcpp)
   ATP [cytosol] + Fe(III)dicitrate [periplasm] + H2O [cytosol] => ADP [cytosol] + 2 Citrate [cytosol] + Iron (Fe3+) [cytosol] + H+ [cytosol] + Phosphate [cytosol]
   Genes: k141_188_31 or (k141_7_160 and k141_7_161) or (k141_85_42 and k141_85_44) or (k141_85_43 and k141_85_44) or (k141_188_33 and k141_7_122 and k141_7_123)

6. Fe-enterobactin transport via ABC system (periplasm) (FEENTERabcpp), EC 3.6.3.34
   ATP [cytosol] + Fe-enterobactin [periplasm] + H2O [cytosol] => ADP [cytosol] + Fe-enterobactin [cytosol] + H+ [cytosol] + Phosphate [cytosol]
   Genes: (k141_188_31 and k141_188_32 and k141_188_33) or (k141_188_31 and k141_188_32 and k141_188_33 and k141_188_34) or (k141_188_31 and k141_188_33 and k141_188_34 and k141_7_122)

7. Fe-enterobactin reduction (Fe(III)-unloading) (FEENTERR3)
   2 Fe-enterobactin + Reduced riboflavin => 2 Enterochelin + 2 Fe2+ + 2 H+ + Riboflavin C17H20N4O6  (cytosol)

8. Enterochelin transport (secretion periplasm) (FEENTERtex)
   Enterochelin [periplasm] + H+ [periplasm] => Enterochelin [extracellular space] + H+ [cytosol]

9. Ferroxidase (FEROpp), EC 1.16.3.1
   4 Fe2+ + 4 H+ + O2 => 4 Iron (Fe3+) + 2 H2O  (periplasm)

10. Iron (III) transport via ABC system (periplasm to cytoplasm) (FE3abcpp), EC 3.6.3.30
   ATP [cytosol] + Iron (Fe3+) [periplasm] + H2O [cytosol] => ADP [cytosol] + Iron (Fe3+) [cytosol] + H+ [cytosol] + Phosphate [cytosol]
   Genes: k141_158_74 or k141_57_24 or (k141_149_117 and k141_158_74)

11. Hydrogen sulfide oxidation (H2SO)
   Hydrogen sulfide + 2 O2 => 2 H+ + Sulfate  (cytosol)
   Genes: none (spontaneous)

12. Mercury (Hg+2) ABC transporter (periplasm) (HG2abcpp)
   ATP [cytosol] + H2O [cytosol] + Mercury charged 2 [cytosol] => ADP [cytosol] + H+ [cytosol] + Mercury charged 2 [periplasm] + Phosphate [cytosol]
   Genes: k141_7_65

13. Magnesium (+2) transport in via diffusion (MG2tpp)
   Magnesium [periplasm] => Magnesium [cytosol]
   Genes: k141_158_122

14. Magnesium (Mg+2) ABC transporter (ubtake, periplasm) (MG2uabcpp), EC 3.6.3.2
   ATP [cytosol] + H2O [cytosol] + Magnesium [periplasm] => ADP [cytosol] + H+ [cytosol] + Magnesium [cytosol] + Phosphate [cytosol]
   Genes: k141_6_6 or (k141_158_122 and k141_7_166)

15. Sodium transport out via proton antiport (cytoplasm to periplasm) (NAt3pp)
   H+ [periplasm] + Sodium [cytosol] => H+ [cytosol] + Sodium [periplasm]
   Genes: k141_149_128 or k141_158_234 or k141_19_37

16. Ammonia reversible transport (periplasm) (NH4tpp)
   Ammonium [periplasm] <=> Ammonium [cytosol]
   Genes: k141_84_27 (can also be spontaneous)

17. O2 transport via diffusion (periplasm) (O2tpp)
   O2 [periplasm] <=> O2 [cytosol]
   Genes: none (spontaneous)

18. Phosphate export via facillated diffusion (periplasm) (PItpp)
   Phosphate [cytosol] => Phosphate [periplasm]
   Genes: k141_69_31

19. Phosphate transport via ABC system (uptake, periplasm) (PIuabcpp), EC 3.6.3.27
   ATP [cytosol] + H2O [cytosol] + Phosphate [periplasm] => ADP [cytosol] + H+ [cytosol] + 2 Phosphate [cytosol]
   Genes: (k141_178_88 and k141_178_89) or (k141_178_87 and k141_178_88 and k141_178_89) or (k141_178_86 and k141_178_87 and k141_178_88 and k141_178_89)

20. Salmochelin S4 Fe III transport via ABC system periplasm (SALCHS4FEabcpp)
   ATP [cytosol] + H2O [cytosol] + Salmochelin-S4-Fe-III [periplasm] => ADP [cytosol] + H+ [cytosol] + Phosphate [cytosol] + Salmochelin-S4-Fe-III [cytosol]
   Genes: (k141_188_31 and k141_188_32 and k141_188_33 and k141_188_34) or (k141_188_31 and k141_188_33 and k141_188_34 and k141_7_122)

21. Salmochelin S4 Fe III reduction Fe III unloading (SALCHS4FER3)
   Reduced riboflavin + 2 Salmochelin-S4-Fe-III => 2 Fe2+ + 4 H+ + Riboflavin C17H20N4O6 + 2 Salmochelin-S4  (cytosol)

22. Salmochelin S4 transport secretion periplasm (SALCHS4tex)
   H+ [periplasm] + Salmochelin-S4 [periplasm] => H+ [cytosol] + Salmochelin-S4 [extracellular space]

23. Selenite transport via diffusion, cytosol (SELTt)
   Selenite [extracellular space] <=> Selenite [cytosol]

24. Selenatenate transport via ABC system (periplasm) (SELabcpp)
   ATP [cytosol] + H2O [cytosol] + Selenate [periplasm] => ADP [cytosol] + H+ [cytosol] + Phosphate [cytosol] + Selenate [cytosol]
   Genes: k141_178_69 or (k141_157_44 and k141_178_69) or (k141_157_44 and k141_69_30) or (k141_23_52 and k141_85_24)

25. SELt
   Selenate [extracellular space] <=> Selenate [cytosol]

26. Selenate transport via proton symport (periplasm) (SELtpp)
   2 H+ [periplasm] + Selenate [periplasm] => 2 H+ [cytosol] + Selenate [cytosol]
   Genes: k141_157_44 and k141_69_30

27. Selenite ABC transporter (periplasm) (SLNTabcpp)
   ATP [cytosol] + H2O [cytosol] + Selenite [periplasm] => ADP [cytosol] + H+ [cytosol] + Phosphate [cytosol] + Selenite [cytosol]
   Genes: k141_157_44 and k141_69_30

28. Selenite transport via proton symport (periplasm) (SLNTtpp)
   H+ [periplasm] + Selenite [periplasm] => H+ [cytosol] + Selenite [cytosol]
   Genes: k141_157_44 and k141_69_30

29. Sulfate transport in via proton symport (periplasm to cytoplasm) (SO4t2pp)
   H+ [periplasm] + Sulfate [periplasm] => H+ [cytosol] + Sulfate [cytosol]
   Genes: k141_155_54

30. Sulfate transport via ABC system (periplasm) (SULabcpp), EC 3.6.3.25
   ATP [cytosol] + H2O [cytosol] + Sulfate [periplasm] => ADP [cytosol] + H+ [cytosol] + Phosphate [cytosol] + Sulfate [cytosol]
   Genes: k141_116_30 or k141_157_44 or (k141_157_44 and k141_178_69) or (k141_157_44 and k141_57_23) or (k141_157_44 and k141_69_30) or (k141_157_44 and k141_7_40) or (k141_157_44 and k141_7_85)

31. Thiosulfate transport via ABC system (periplasm) (TSULabcpp), EC 3.6.3.25
   ATP [cytosol] + H2O [cytosol] + Thiosulfate [periplasm] => ADP [cytosol] + H+ [cytosol] + Phosphate [cytosol] + Thiosulfate [cytosol]
   Genes: k141_116_30 or (k141_157_44 and k141_178_69) or (k141_157_44 and k141_57_23) or (k141_157_44 and k141_69_30) or (k141_157_44 and k141_7_85)

32. Cadmium (Cd+2) ABC transporter (periplasm) (CD2abcpp), EC 3.6.3.3, 3.6.3.46
   ATP [cytosol] + Cadmium [cytosol] + H2O [cytosol] => ADP [cytosol] + Cadmium [periplasm] + H+ [cytosol] + Phosphate [cytosol]
   Genes: k141_7_65

33. Cadmium (+2) transport in via permease (no H+) (CD2tpp)
   Cadmium [periplasm] => Cadmium [cytosol]

34. Cadmium (Cd+2) transport out via proton antiport (periplasm) (CD2t3pp)
   Cadmium [cytosol] + H+ [periplasm] => Cadmium [periplasm] + H+ [cytosol]
   Genes: k141_157_78

35. Chloride transport out via proton antiport (2:1) (periplasm) (CLt3_2pp)
   2 Chloride [cytosol] + H+ [periplasm] => 2 Chloride [periplasm] + H+ [cytosol]
   Genes: k141_67_58

36. Chloride ion transport in via diffusion (periplasm) (CLtipp)
   Chloride [periplasm] => Chloride [cytosol]

37. Cobalt (Co+2) ABC transporter (periplasm) (COBALT2abcpp)
   ATP [cytosol] + Co2+ [cytosol] + H2O [cytosol] => ADP [cytosol] + Co2+ [periplasm] + H+ [cytosol] + Phosphate [cytosol]
   Genes: k141_7_65 or (k141_144_4 and k141_144_6)

38. Cobalt II transport via ABC system periplasm I (Cobalt2abcppI)
   ATP [cytosol] + Co2+ [periplasm] + H2O [cytosol] => ADP [cytosol] + Co2+ [cytosol] + H+ [cytosol] + Phosphate [cytosol]
   Genes: k141_144_4 or k141_144_5 or (k141_144_4 and k141_144_6)

39. Cobalt (Co+2) transport out via proton antiport (periplasm) (COBALT2t3pp)
   Co2+ [cytosol] + H+ [periplasm] => Co2+ [periplasm] + H+ [cytosol]
   Genes: k141_157_78

40. Potassium transport in via proton symport (periplasm) (Kt2pp)
   H+ [periplasm] + Potassium [periplasm] => H+ [cytosol] + Potassium [cytosol]
   Genes: k141_118_3 or k141_156_41

41. Potassium transport out via proton antiport (periplasm) (Kt3pp)
   H+ [periplasm] + Potassium [cytosol] => H+ [cytosol] + Potassium [periplasm]
   Genes: k141_19_37 or k141_25_72

42. Manganese (Mn+2) transport out via proton antiport (periplasm) (MN2t3pp)
   H+ [periplasm] + Manganese [cytosol] => H+ [cytosol] + Manganese [periplasm]
   Genes: k141_157_78

43. Manganese Mn2 transport via ABC system periplasm (MNabc_1), EC 3.6.3.35
   ATP [cytosol] + H2O [cytosol] + Manganese [periplasm] => ADP [cytosol] + H+ [cytosol] + Manganese [cytosol] + Phosphate [cytosol]
   Genes: k141_156_32 or k141_157_60 or k141_158_74 or (k141_156_29 and k141_158_74) or (k141_156_29 and k141_25_91) or (k141_156_31 and k141_156_32 and k141_156_33)

44. Nickle (Ni+2) ABC transporter (periplasm) (NI2abcpp), EC 3.6.3.24
   ATP [cytosol] + H2O [cytosol] + Nickel [cytosol] => ADP [cytosol] + H+ [cytosol] + Nickel [periplasm] + Phosphate [cytosol]
   Genes: k141_7_65

45. Nickel transport via ABC system (uptake, periplasm) (NI2uabcpp), EC 3.6.3.24
   ATP [cytosol] + H2O [cytosol] + Nickel [periplasm] => ADP [cytosol] + H+ [cytosol] + Nickel [cytosol] + Phosphate [cytosol]
   Genes: k141_144_5 or k141_67_10 or (k141_144_4 and k141_144_6) or (k141_67_12 and k141_90_20) or (k141_90_20 and k141_90_21) or (k141_90_21 and k141_90_22) or (k141_116_58 and k141_90_21 and k141_90_22)

46. Nickle (Ni+2) transport out via proton antiport (periplasm) (NI2t3pp)
   H+ [periplasm] + Nickel [cytosol] => H+ [cytosol] + Nickel [periplasm]
   Genes: k141_157_78

47. Zinc (Zn+2) ABC transporter, efflux (periplasm) (ZN2abcpp), EC 3.6.3.5
   ATP [cytosol] + H2O [cytosol] + Zinc [cytosol] => ADP [cytosol] + H+ [cytosol] + Phosphate [cytosol] + Zinc [periplasm]
   Genes: k141_7_65

48. Zinc (Zn+2) transport via ABC system (periplasm) (ZNabcpp), EC 3.6.3.5
   ATP [cytosol] + H2O [cytosol] + Zinc [periplasm] => ADP [cytosol] + H+ [cytosol] + Phosphate [cytosol] + Zinc [cytosol]
   Genes: k141_156_31 or k141_157_60 or (k141_156_31 and k141_156_32) or (k141_156_31 and k141_157_60) or (k141_156_33 and k141_157_60) or (k141_156_31 and k141_156_32 and k141_156_33)

49. Zinc (Zn+2) transport out via proton antiport (periplasm) (ZN2t3pp)
   H+ [periplasm] + Zinc [cytosol] => H+ [cytosol] + Zinc [periplasm]
   Genes: k141_157_78